Glycerophospholipid metabolism - Synechococcus sp. JA-2-3B'a(2-13)
KEGG pathway cyb00564
Organism: Synechococcus sp. JA-2-3B'a(2-13) (Prokaryotes > Bacteria > Cyanobacteriota > Synechococcus)
The steps and any description are KEGG's general ones. This genome's genes are matched to them by orthology.
Class: Metabolism > Lipid metabolism

Reactions
Phosphatidate => CDP-diacylglycerol. CTP + Phosphatidate <=> Diphosphate + CDP-diacylglycerol (R01799, EC 2.7.7.41). Catalysed by phosphatidate cytidylyltransferase: cdsA (CYB_0300).
1,2-Diacyl-sn-glycerol => Phosphatidate. ATP + 1,2-Diacyl-sn-glycerol <=> ADP + Phosphatidate (R02240, EC 2.7.1.107). Catalysed by diacylglycerol kinase (ATP): dgkA (CYB_1901).
sn-Glycero-3-phosphocholine => sn-Glycerol 3-phosphate + Choline. sn-Glycero-3-phosphocholine + H2O <=> Choline + sn-Glycerol 3-phosphate (R01030, EC 3.1.4.46). Catalysed by glycerophosphoryl diester phosphodiesterase: CYB_2183.
sn-Glycerol 3-phosphate <=> Glycerone phosphate. sn-Glycerol 3-phosphate + NAD+ <=> Glycerone phosphate + NADH + H+ (R00842, EC 1.1.1.94). Catalysed by glycerol-3-phosphate dehydrogenase (NAD(P)+): CYB_0350.
1-Acyl-sn-glycerol 3-phosphate => Phosphatidate. Phosphatidate + CoA <=> 1-Acyl-sn-glycerol 3-phosphate + Acyl-CoA (R02241, EC 2.3.1.51). Catalysed by 1-acyl-sn-glycerol-3-phosphate acyltransferase: CYB_1706.
sn-Glycerol 3-phosphate <=> Glycerone phosphate. sn-Glycerol 3-phosphate + NADP+ <=> Glycerone phosphate + NADPH + H+ (R00844, EC 1.1.1.94). Catalysed by glycerol-3-phosphate dehydrogenase (NAD(P)+): CYB_0350.
sn-Glycerol 3-phosphate => 1-Acyl-sn-glycerol 3-phosphate. Acyl phosphate + sn-Glycerol 3-phosphate <=> 1-Acyl-sn-glycerol 3-phosphate + Orthophosphate (R12241, EC 2.3.1.275). Catalysed by acyl phosphate:glycerol-3-phosphate acyltransferase: CYB_0321.
sn-Glycero-3-phosphoethanolamine => Ethanolamine + sn-Glycerol 3-phosphate. sn-Glycero-3-phosphoethanolamine + H2O <=> Ethanolamine + sn-Glycerol 3-phosphate (R01470, EC 3.1.4.46). Catalysed by glycerophosphoryl diester phosphodiesterase: CYB_2183.
CDP-diacylglycerol => Phosphatidylglycerophosphate. CDP-diacylglycerol + sn-Glycerol 3-phosphate <=> CMP + Phosphatidylglycerophosphate (R01801, EC 2.7.8.5). Catalysed by CDP-diacylglycerol---glycerol-3-phosphate 3-phosphatidyltransferase: pgsA (CYB_0492).
